Pathway: Folate biosynthesis - Candidatus Nitrosopumilus sp. SW
KEGG pathway niw00790
Organism: Candidatus Nitrosopumilus sp. SW (Prokaryotes > Archaea > Nitrososphaerota > Nitrosopumilus)
Projected from a reference pathway through KEGG orthologs, so not all of it need apply to this organism.
Class: Metabolism > Metabolism of cofactors and vitamins

[PreQ1 biosynthesis, GTP => 7-Aminomethyl-7-deazaguanine (module M00988, partly present)]
(1) GTP => Formamidopyrimidine nucleoside triphosphate. GTP + H2O <=> Formamidopyrimidine nucleoside triphosphate (R00428, EC 3.5.4.16). Catalysed by GTP cyclohydrolase IA: folE (Nisw_04800).
(2) Formamidopyrimidine nucleoside triphosphate => 2,5-Diaminopyrimidine nucleoside triphosphate. Formamidopyrimidine nucleoside triphosphate + H2O <=> 2,5-Diaminopyrimidine nucleoside triphosphate + Formate (R05046, EC 3.5.4.16). Catalysed by GTP cyclohydrolase IA: folE.
(3) 2,5-Diaminopyrimidine nucleoside triphosphate <=> 2,5-Diamino-6-(5'-triphosphoryl-3',4'-trihydroxy-2'-oxopentyl)-amino-4-oxopyrimidine (R05048, EC 3.5.4.16). Catalysed by GTP cyclohydrolase IA: folE.
(4) 2,5-Diamino-6-(5'-triphosphoryl-3',4'-trihydroxy-2'-oxopentyl)-amino-4-oxopyrimidine => 7,8-Dihydroneopterin 3'-triphosphate. 7,8-Dihydroneopterin 3'-triphosphate + H2O <=> 2,5-Diamino-6-(5'-triphosphoryl-3',4'-trihydroxy-2'-oxopentyl)-amino-4-oxopyrimidine (R04639, EC 3.5.4.16). Catalysed by GTP cyclohydrolase IA: folE.
(5) 7,8-Dihydroneopterin 3'-triphosphate => 6-Carboxy-5,6,7,8-tetrahydropterin. 7,8-Dihydroneopterin 3'-triphosphate + H2O <=> 6-Carboxy-5,6,7,8-tetrahydropterin + Acetaldehyde + Triphosphate (R09959, EC 4.1.2.50). Catalysed by 6-pyruvoyltetrahydropterin/6-carboxytetrahydropterin synthase: Nisw_06605.
(6) 6-Carboxy-5,6,7,8-tetrahydropterin => 7-Carboxy-7-carbaguanine. 6-Carboxy-5,6,7,8-tetrahydropterin <=> 7-Carboxy-7-carbaguanine + Ammonia (R10002, EC 4.3.99.3). Catalysed by 7-carboxy-7-deazaguanine synthase: Nisw_04805.
(7) 7-Carboxy-7-carbaguanine => 7-Cyano-7-carbaguanine. 2 ATP + Ammonia + 7-Carboxy-7-carbaguanine <=> 2 AMP + 2 Diphosphate + 7-Cyano-7-carbaguanine (R09978, EC 6.3.4.20). Catalysed by 7-cyano-7-deazaguanine synthase: Nisw_04790.
(8) 7-Cyano-7-carbaguanine => 7-Aminomethyl-7-carbaguanine. Reaction R07605. No gene is listed for this step.

[Further reactions]
- 6-(Hydroxymethyl)-7,8-dihydropterin => 6-Hydroxymethyl-7,8-dihydropterin diphosphate. ATP + 6-(Hydroxymethyl)-7,8-dihydropterin <=> AMP + 6-Hydroxymethyl-7,8-dihydropterin diphosphate (R03503, EC 2.7.6.3). Catalysed by 2-amino-4-hydroxy-6-hydroxymethyldihydropteridine diphosphokinase: Nisw_06045.
- 6-(Hydroxymethyl)-7,8-dihydropterin => Dihydropteroate. 6-(Hydroxymethyl)-7,8-dihydropterin + 4-Aminobenzoate <=> Dihydropteroate + H2O (R03066, EC 2.5.1.15). Catalysed by dihydropteroate synthase: folP (Nisw_06050).
- 6-Hydroxymethyl-7,8-dihydropterin diphosphate => Dihydropteroate. 6-Hydroxymethyl-7,8-dihydropterin diphosphate + 4-Aminobenzoate <=> Diphosphate + Dihydropteroate (R03067, EC 2.5.1.15). Catalysed by dihydropteroate synthase: folP.
- 7,8-Dihydroneopterin 3'-triphosphate => 6-Pyruvoyltetrahydropterin. 7,8-Dihydroneopterin 3'-triphosphate <=> 6-Pyruvoyltetrahydropterin + Triphosphate (R04286, EC 4.2.3.12). Catalysed by 6-pyruvoyltetrahydropterin/6-carboxytetrahydropterin synthase: Nisw_06605.
- 4a-Hydroxytetrahydrobiopterin => Dihydrobiopterin. 4a-Hydroxytetrahydrobiopterin <=> Dihydrobiopterin + H2O (R04734, EC 4.2.1.96). Catalysed by 4a-hydroxytetrahydrobiopterin dehydratase: Nisw_06620.
